I46 (AGStecher/OMM12-Resource): UMP biosynthesis I
Organism: [Clostridium] innocuum
8 reactions and 7 genes.

1. hydrogen-carbonate:L-glutamine amido-ligase (ADP-forming, carbamate-phosphorylating), EC 6.3.5.5, 2.7.2.9
   H2O + 2 ATP + L-Glutamine + H2CO3 => Phosphate + 2 H+ + 2 ADP + L-Glutamate + Carbamoylphosphate  (cytosol)
   Genes: (QQR25983_1 or QQR25989_1) and (QQR25984_1 or QQR25990_1)

2. Carbamoyl-phosphate:L-aspartate carbamoyltransferase, EC 2.1.3.2
   Carbamoylphosphate + L-Aspartate <=> Phosphate + H+ + N-Carbamoyl-L-aspartate  (cytosol)

3. (S)-Dihydroorotate amidohydrolase, EC 3.5.2.3
   H2O + S-Dihydroorotate <=> H+ + N-Carbamoyl-L-aspartate  (cytosol)
   Genes: QQR25982_1

4. rxn07456, EC 6.3.5.5, 2.7.2.9
   NH3 + 2 ATP + H2CO3 => Phosphate + 2 H+ + 2 ADP + Carbamoylphosphate  (cytosol)
   Genes: (QQR25983_1 or QQR25989_1) and (QQR25984_1 or QQR25990_1)

5. (S)-dihydroorotate:quinone oxidoreductase, EC 1.3.98.1, 1.3.3.1
   S-Dihydroorotate + Ubiquinone-8 => Orotate + Ubiquinol-8  (cytosol)

6. Orotidine-5'-phosphate:diphosphate phospho-alpha-D-ribosyl-transferase, EC 2.4.2.10
   PRPP + Orotate => PPi + H+ + Orotidylic acid  (cytosol)
   Genes: QQR25988_1

7. orotidine-5'-phosphate carboxy-lyase (UMP-forming), EC 4.1.1.23
   H+ + Orotidylic acid => CO2 + UMP  (cytosol)
   Genes: QQR25987_1

8. 5-fluorouridine monophosphate:diphosphate phospho-alpha-D-ribosyl-transferase, EC 2.4.2.10
   PRPP + 5-FU => PPi + 5-Fluorouridine monophosphate  (cytosol)
   Genes: QQR25988_1

Genes: QQR25983_1, QQR25989_1, QQR25984_1, QQR25990_1, QQR25987_1, QQR25988_1, QQR25982_1